Cholesterol metabolism in Escherichia coli BCE030 MS 09
Subsystem of AGORA2 Escherichia coli BCE030 MS 09, a genome-scale metabolic model of Escherichia coli BCE030 MS 09, version 2.01. It holds 4 reactions and 3 genes.

1. Dimethylallyltranstransferase, EC 2.5.1.1
   Dimethylallyl diphosphate + Isopentenyl diphosphate → Geranyl diphosphate + Diphosphate  (cytosol)
   Genes: ECBCE030MS09_RS21895 and ECBCE030MS09_RS08030 and unknown genes
   Rhea 22411; KEGG R01658; MetaNetX MNXR97512

2. Geranyltranstransferase, EC 2.5.1.10
   Geranyl diphosphate + Isopentenyl diphosphate → Farnesyl diphosphate + Diphosphate  (cytosol)
   Genes: unknown genes and ECBCE030MS09_RS21895 and ECBCE030MS09_RS08030) or ECBCE030MS09_RS21895
   Rhea 19364; KEGG R02003; MetaNetX MNXR99634

3. Farnesyltranstransferase, EC 2.5.1.29
   Farnesyl diphosphate + Isopentenyl diphosphate → 2-trans,6-trans,10-trans-geranylgeranyl diphosphate(3-) + Diphosphate  (cytosol)
   Genes: ECBCE030MS09_RS08030
   MetaNetX MNXR55435

4. Farnesyltranstransferase (Trans, Trans, Cis-Geranylgeranyl Diphosphate-Generating), EC 2.5.1.-
   Farnesyl diphosphate + Isopentenyl diphosphate → Diphosphate + trans,trans,cis-Geranylgeranyl diphosphate  (cytosol)
   Genes: ECBCE030MS09_RS23020
   MetaNetX MNXR99666